Lightreactions in an organism or community that the file does not name (part 37 of 70)
Subsystem of Model Exported from COBRA Toolbox (emilpaulitz/PCM), a genome-scale metabolic model of an organism or community that the file does not name. It holds 7 reactions and 125 genes.

(continued) ATTanz_1_1G42390 and ATTanz_1_1G59910 and ATTanz_1_1G70640 and ATTanz_1_2G14190 and ATTanz_1_2G29960 and ATTanz_1_3G30260 and ATTanz_1_3G46540 and ATTanz_1_4G28350 and AtCg00070 and AtCg00080 and AtCg00220 and AtCg00270 and AtCg00300 and AtCg00550 and AtCg00560 and AtCg00570 and AtCg00580 and AtCg00690 and AtCg00700) or (ATTanz_1_CG10430 and ATTanz_1_CG11350 and ATTanz_1_CG11460 and ATTanz_1_CG12230 and ATTanz_1_1G15490 and ATTanz_1_1G42390 and ATTanz_1_1G59910 and ATTanz_1_1G70640 and ATTanz_1_2G14190 and ATTanz_1_2G29960 and ATTanz_1_3G30260 and ATTanz_1_3G46540 and ATTanz_1_4G28350 and AtCg00070 and AtCg00080 and AtCg00220 and AtCg00270 and AtCg00300 and AtCg00550 and AtCg00560 and AtCg00570 and AtCg00580 and AtCg00690 and AtCg00700) or (ATTanz_1_CG10500 and ATTanz_1_CG11150 and ATTanz_1_CG11570 and ATTanz_1_CG12230 and ATTanz_1_1G15490 and ATTanz_1_1G42390 and ATTanz_1_1G59910 and ATTanz_1_1G70640 and ATTanz_1_2G14190 and ATTanz_1_2G29960 and ATTanz_1_3G30260 and ATTanz_1_3G46540 and ATTanz_1_4G28350 and AtCg00070 and AtCg00080 and AtCg00220 and AtCg00270 and AtCg00300 and AtCg00550 and AtCg00560 and AtCg00570 and AtCg00580 and AtCg00690 and AtCg00700) or (ATTanz_1_CG10500 and ATTanz_1_CG11350 and ATTanz_1_CG11360 and ATTanz_1_CG12230 and ATTanz_1_1G15490 and ATTanz_1_1G42390 and ATTanz_1_1G59910 and ATTanz_1_1G70640 and ATTanz_1_2G14190 and ATTanz_1_2G29960 and ATTanz_1_3G30260 and ATTanz_1_3G46540 and ATTanz_1_4G28350 and AtCg00070 and AtCg00080 and AtCg00220 and AtCg00270 and AtCg00300 and AtCg00550 and AtCg00560 and AtCg00570 and AtCg00580 and AtCg00690 and AtCg00700) or (ATTanz_1_CG10500 and ATTanz_1_CG11260 and ATTanz_1_CG11450 and ATTanz_1_CG12230 and ATTanz_1_1G15490 and ATTanz_1_1G42390 and ATTanz_1_1G59910 and ATTanz_1_1G70640 and ATTanz_1_2G14190 and ATTanz_1_2G29960 and ATTanz_1_3G30260 and ATTanz_1_3G46540 and ATTanz_1_4G28350 and AtCg00070 and AtCg00080 and AtCg00220 and AtCg00270 and AtCg00300 and AtCg00550 and AtCg00560 and AtCg00570 and AtCg00580 and AtCg00690 and AtCg00700) or (ATTanz_1_CG10500 and ATTanz_1_CG11250 and ATTanz_1_CG11460 and ATTanz_1_CG12230 and ATTanz_1_1G15490 and ATTanz_1_1G42390 and ATTanz_1_1G59910 and ATTanz_1_1G70640 and ATTanz_1_2G14190 and ATTanz_1_2G29960 and ATTanz_1_3G30260 and ATTanz_1_3G46540 and ATTanz_1_4G28350 and AtCg00070 and AtCg00080 and AtCg00220 and AtCg00270 and AtCg00300 and AtCg00550 and AtCg00560 and AtCg00570 and AtCg00580 and AtCg00690 and AtCg00700) or (ATTanz_1_CG10590 and ATTanz_1_CG11260 and ATTanz_1_CG11350 and ATTanz_1_CG12230 and ATTanz_1_1G15490 and ATTanz_1_1G42390 and ATTanz_1_1G59910 and ATTanz_1_1G70640 and ATTanz_1_2G14190 and ATTanz_1_2G29960 and ATTanz_1_3G30260 and ATTanz_1_3G46540 and ATTanz_1_4G28350 and AtCg00070 and AtCg00080 and AtCg00220 and AtCg00270 and AtCg00300 and AtCg00550 and AtCg00560 and AtCg00570 and AtCg00580 and AtCg00690 and AtCg00700) or (ATTanz_1_CG10590 and ATTanz_1_CG11250 and ATTanz_1_CG11360 and ATTanz_1_CG12230 and ATTanz_1_1G15490 and ATTanz_1_1G42390 and ATTanz_1_1G59910 and ATTanz_1_1G70640 and ATTanz_1_2G14190 and ATTanz_1_2G29960 and ATTanz_1_3G30260 and ATTanz_1_3G46540 and ATTanz_1_4G28350 and AtCg00070 and AtCg00080 and AtCg00220 and AtCg00270 and AtCg00300 and AtCg00550 and AtCg00560 and AtCg00570 and AtCg00580 and AtCg00690 and AtCg00700) or (ATTanz_1_CG10590 and ATTanz_1_CG11160 and ATTanz_1_CG11450 and ATTanz_1_CG12230 and ATTanz_1_1G15490 and ATTanz_1_1G42390 and ATTanz_1_1G59910 and ATTanz_1_1G70640 and ATTanz_1_2G14190 and ATTanz_1_2G29960 and ATTanz_1_3G30260 and ATTanz_1_3G46540 and ATTanz_1_4G28350 and AtCg00070 and AtCg00080 and AtCg00220 and AtCg00270 and AtCg00300 and AtCg00550 and AtCg00560 and AtCg00570 and AtCg00580 and AtCg00690 and AtCg00700) or (ATTanz_1_CG10590 and ATTanz_1_CG11150 and ATTanz_1_CG11460 and ATTanz_1_CG12230 and ATTanz_1_1G15490 and ATTanz_1_1G42390 and ATTanz_1_1G59910 and ATTanz_1_1G70640 and ATTanz_1_2G14190 and ATTanz_1_2G29960 and ATTanz_1_3G30260 and ATTanz_1_3G46540 and ATTanz_1_4G28350 and AtCg00070 and AtCg00080 and AtCg00220 and AtCg00270 and AtCg00300 and AtCg00550 and AtCg00560 and AtCg00570 and AtCg00580 and AtCg00690 and AtCg00700) or (ATTanz_1_CG10590 and ATTanz_1_CG11030 and ATTanz_1_CG11570 and ATTanz_1_CG12230 and ATTanz_1_1G15490 and ATTanz_1_1G42390 and ATTanz_1_1G59910 and ATTanz_1_1G70640 and ATTanz_1_2G14190 and ATTanz_1_2G29960 and ATTanz_1_3G30260 and ATTanz_1_3G46540 and ATTanz_1_4G28350 and AtCg00070 and AtCg00080 and AtCg00220 and AtCg00270 and AtCg00300 and AtCg00550 and AtCg00560 and AtCg00570 and AtCg00580 and AtCg00690 and AtCg00700) or (ATTanz_1_CG10540 and ATTanz_1_CG11260 and ATTanz_1_CG11350 and ATTanz_1_CG12230 and ATTanz_1_1G15490 and ATTanz_1_1G42390 and ATTanz_1_1G59910 and ATTanz_1_1G70640 and ATTanz_1_2G14190 and ATTanz_1_2G29960 and ATTanz_1_3G30260 and ATTanz_1_3G46540 and ATTanz_1_4G28350 and AtCg00070 and AtCg00080 and AtCg00220 and AtCg00270 and AtCg00300 and AtCg00550 and AtCg00560 and AtCg00570 and AtCg00580 and AtCg00690 and AtCg00700) or (ATTanz_1_CG10540 and ATTanz_1_CG11250 and ATTanz_1_CG11360 and ATTanz_1_CG12230 and ATTanz_1_1G15490 and ATTanz_1_1G42390 and ATTanz_1_1G59910 and ATTanz_1_1G70640 and ATTanz_1_2G14190 and ATTanz_1_2G29960 and ATTanz_1_3G30260 and ATTanz_1_3G46540 and ATTanz_1_4G28350 and AtCg00070 and AtCg00080 and AtCg00220 and AtCg00270 and AtCg00300 and AtCg00550 and AtCg00560 and AtCg00570 and AtCg00580 and AtCg00690 and AtCg00700) or (ATTanz_1_CG10540 and ATTanz_1_CG11160 and ATTanz_1_CG11450 and ATTanz_1_CG12230 and ATTanz_1_1G15490 and ATTanz_1_1G42390 and ATTanz_1_1G59910 and ATTanz_1_1G70640 and ATTanz_1_2G14190 and ATTanz_1_2G29960 and ATTanz_1_3G30260 and ATTanz_1_3G46540 and ATTanz_1_4G28350 and AtCg00070 and AtCg00080 and AtCg00220 and AtCg00270 and AtCg00300 and AtCg00550 and AtCg00560 and AtCg00570 and AtCg00580 and AtCg00690 and AtCg00700) or (ATTanz_1_CG10540 and ATTanz_1_CG11150 and ATTanz_1_CG11460 and ATTanz_1_CG12230 and ATTanz_1_1G15490 and ATTanz_1_1G42390 and ATTanz_1_1G59910 and ATTanz_1_1G70640 and ATTanz_1_2G14190 and ATTanz_1_2G29960 and ATTanz_1_3G30260 and ATTanz_1_3G46540 and ATTanz_1_4G28350 and AtCg00070 and AtCg00080 and AtCg00220 and AtCg00270 and AtCg00300 and AtCg00550 and AtCg00560 and AtCg00570 and AtCg00580 and AtCg00690 and AtCg00700) or (ATTanz_1_CG10430 and ATTanz_1_CG11150 and ATTanz_1_CG11570 and ATTanz_1_CG12230 and ATTanz_1_1G15490 and ATTanz_1_1G42390 and ATTanz_1_1G59910 and ATTanz_1_1G70640 and ATTanz_1_2G14190 and ATTanz_1_2G29960 and ATTanz_1_3G30260 and ATTanz_1_3G46540 and ATTanz_1_4G28350 and AtCg00070 and AtCg00080 and AtCg00220 and AtCg00270 and AtCg00300 and AtCg00550 and AtCg00560 and AtCg00570 and AtCg00580 and AtCg00690 and AtCg00700) or (ATTanz_1_CG10540 and ATTanz_1_CG11030 and ATTanz_1_CG11570 and ATTanz_1_CG12230 and ATTanz_1_1G15490 and ATTanz_1_1G42390 and ATTanz_1_1G59910 and ATTanz_1_1G70640 and ATTanz_1_2G14190 and ATTanz_1_2G29960 and ATTanz_1_3G30260 and ATTanz_1_3G46540 and ATTanz_1_4G28350 and AtCg00070 and AtCg00080 and AtCg00220 and AtCg00270 and AtCg00300 and AtCg00550 and AtCg00560 and AtCg00570 and AtCg00580 and AtCg00690 and AtCg00700) or (ATTanz_1_CG10430 and ATTanz_1_CG11350 and ATTanz_1_CG11360 and ATTanz_1_CG12230 and ATTanz_1_1G15490 and ATTanz_1_1G42390 and ATTanz_1_1G59910 and ATTanz_1_1G70640 and ATTanz_1_2G14190 and ATTanz_1_2G29960 and ATTanz_1_3G30260 and ATTanz_1_3G46540 and ATTanz_1_4G28350 and AtCg00070 and AtCg00080 and AtCg00220 and AtCg00270 and AtCg00300 and AtCg00550 and AtCg00560 and AtCg00570 and AtCg00580 and AtCg00690 and AtCg00700) or (ATTanz_1_CG10430 and ATTanz_1_CG11260 and ATTanz_1_CG11450 and ATTanz_1_CG12230 and ATTanz_1_1G15490 and ATTanz_1_1G42390 and ATTanz_1_1G59910 and ATTanz_1_1G70640 and ATTanz_1_2G14190 and ATTanz_1_2G29960 and ATTanz_1_3G30260 and ATTanz_1_3G46540 and ATTanz_1_4G28350 and AtCg00070 and AtCg00080 and AtCg00220 and AtCg00270 and AtCg00300 and AtCg00550 and AtCg00560 and AtCg00570 and AtCg00580 and AtCg00690 and AtCg00700) or (ATTanz_1_CG10430 and ATTanz_1_CG11250 and ATTanz_1_CG11460 and ATTanz_1_CG12230 and ATTanz_1_1G15490 and ATTanz_1_1G42390 and ATTanz_1_1G59910 and ATTanz_1_1G70640 and ATTanz_1_2G14190 and ATTanz_1_2G29960 and ATTanz_1_3G30260 and ATTanz_1_3G46540 and ATTanz_1_4G28350 and AtCg00070 and AtCg00080 and AtCg00220 and AtCg00270 and AtCg00300 and AtCg00550 and AtCg00560 and AtCg00570 and AtCg00580 and AtCg00690 and AtCg00700) or (ATTanz_1_CG10500 and ATTanz_1_CG11260 and ATTanz_1_CG11350 and ATTanz_1_CG12230 and ATTanz_1_1G15490 and ATTanz_1_1G42390 and ATTanz_1_1G59910 and ATTanz_1_1G70640 and ATTanz_1_2G14190 and ATTanz_1_2G29960 and ATTanz_1_3G30260 and ATTanz_1_3G46540 and ATTanz_1_4G28350 and AtCg00070 and AtCg00080 and AtCg00220 and AtCg00270 and AtCg00300 and AtCg00550 and AtCg00560 and AtCg00570 and AtCg00580 and AtCg00690 and AtCg00700) or (ATTanz_1_CG10500 and ATTanz_1_CG11250 and ATTanz_1_CG11360 and ATTanz_1_CG12230 and ATTanz_1_1G15490 and ATTanz_1_1G42390 and ATTanz_1_1G59910 and ATTanz_1_1G70640 and ATTanz_1_2G14190 and ATTanz_1_2G29960 and ATTanz_1_3G30260 and ATTanz_1_3G46540 and ATTanz_1_4G28350 and AtCg00070 and AtCg00080 and AtCg00220 and AtCg00270 and AtCg00300 and AtCg00550 and AtCg00560 and AtCg00570 and AtCg00580 and AtCg00690 and AtCg00700) or (ATTanz_1_CG10500 and ATTanz_1_CG11160 and ATTanz_1_CG11450 and ATTanz_1_CG12230 and ATTanz_1_1G15490 and ATTanz_1_1G42390 and ATTanz_1_1G59910 and ATTanz_1_1G70640 and ATTanz_1_2G14190 and ATTanz_1_2G29960 and ATTanz_1_3G30260 and ATTanz_1_3G46540 and ATTanz_1_4G28350 and AtCg00070 and AtCg00080 and AtCg00220 and AtCg00270 and AtCg00300 and AtCg00550 and AtCg00560 and AtCg00570 and AtCg00580 and AtCg00690 and AtCg00700) or (ATTanz_1_CG10500 and ATTanz_1_CG11150 and ATTanz_1_CG11460 and ATTanz_1_CG12230 and ATTanz_1_1G15490 and ATTanz_1_1G42390 and ATTanz_1_1G59910 and ATTanz_1_1G70640 and ATTanz_1_2G14190 and ATTanz_1_2G29960 and ATTanz_1_3G30260 and ATTanz_1_3G46540 and ATTanz_1_4G28350 and AtCg00070 and AtCg00080 and AtCg00220 and AtCg00270 and AtCg00300 and AtCg00550 and AtCg00560 and AtCg00570 and AtCg00580 and AtCg00690 and AtCg00700) or (ATTanz_1_CG10590 and ATTanz_1_CG11250 and ATTanz_1_CG11260 and ATTanz_1_CG12230 and ATTanz_1_1G15490 and ATTanz_1_1G42390 and ATTanz_1_1G59910 and ATTanz_1_1G70640 and ATTanz_1_2G14190 and ATTanz_1_2G29960 and ATTanz_1_3G30260 and ATTanz_1_3G46540 and ATTanz_1_4G28350 and AtCg00070 and AtCg00080 and AtCg00220 and AtCg00270 and AtCg00300 and AtCg00550 and AtCg00560 and AtCg00570 and AtCg00580 and AtCg00690 and AtCg00700) or (ATTanz_1_CG10590 and ATTanz_1_CG11160 and ATTanz_1_CG11350 and ATTanz_1_CG12230 and ATTanz_1_1G15490 and ATTanz_1_1G42390 and ATTanz_1_1G59910 and ATTanz_1_1G70640 and ATTanz_1_2G14190 and ATTanz_1_2G29960 and ATTanz_1_3G30260 and ATTanz_1_3G46540 and ATTanz_1_4G28350 and AtCg00070 and AtCg00080 and AtCg00220 and AtCg00270 and AtCg00300 and AtCg00550 and AtCg00560 and AtCg00570 and AtCg00580 and AtCg00690 and AtCg00700) or (ATTanz_1_CG10590 and ATTanz_1_CG11150 and ATTanz_1_CG11360 and ATTanz_1_CG12230 and ATTanz_1_1G15490 and ATTanz_1_1G42390 and ATTanz_1_1G59910 and ATTanz_1_1G70640 and ATTanz_1_2G14190 and ATTanz_1_2G29960 and ATTanz_1_3G30260 and ATTanz_1_3G46540 and ATTanz_1_4G28350 and AtCg00070 and AtCg00080 and AtCg00220 and AtCg00270 and AtCg00300 and AtCg00550 and AtCg00560 and AtCg00570 and AtCg00580 and AtCg00690 and AtCg00700) or (ATTanz_1_CG10500 and ATTanz_1_CG11030 and ATTanz_1_CG11570 and ATTanz_1_CG12230 and ATTanz_1_1G15490 and ATTanz_1_1G42390 and ATTanz_1_1G59910 and ATTanz_1_1G70640 and ATTanz_1_2G14190 and ATTanz_1_2G29960 and ATTanz_1_3G30260 and ATTanz_1_3G46540 and ATTanz_1_4G28350 and AtCg00070 and AtCg00080 and AtCg00220 and AtCg00270 and AtCg00300 and AtCg00550 and AtCg00560 and AtCg00570 and AtCg00580 and AtCg00690 and AtCg00700) or (ATTanz_1_CG10590 and ATTanz_1_CG10930 and ATTanz_1_CG11570 and ATTanz_1_CG12230 and ATTanz_1_1G15490 and ATTanz_1_1G42390 and ATTanz_1_1G59910 and ATTanz_1_1G70640 and ATTanz_1_2G14190 and ATTanz_1_2G29960 and ATTanz_1_3G30260 and ATTanz_1_3G46540 and ATTanz_1_4G28350 and AtCg00070 and AtCg00080 and AtCg00220 and AtCg00270 and AtCg00300 and AtCg00550 and AtCg00560 and AtCg00570 and AtCg00580 and AtCg00690 and AtCg00700) or (ATTanz_1_CG10590 and ATTanz_1_CG11040 and ATTanz_1_CG11450 and ATTanz_1_CG12230 and ATTanz_1_1G15490 and ATTanz_1_1G42390 and ATTanz_1_1G59910 and ATTanz_1_1G70640 and ATTanz_1_2G14190 and ATTanz_1_2G29960 and ATTanz_1_3G30260 and ATTanz_1_3G46540 and ATTanz_1_4G28350 and AtCg00070 and AtCg00080 and AtCg00220 and AtCg00270 and AtCg00300 and AtCg00550 and AtCg00560 and AtCg00570 and AtCg00580 and AtCg00690 and AtCg00700) or (ATTanz_1_CG10590 and ATTanz_1_CG11030 and ATTanz_1_CG11460 and ATTanz_1_CG12230 and ATTanz_1_1G15490 and ATTanz_1_1G42390 and ATTanz_1_1G59910 and ATTanz_1_1G70640 and ATTanz_1_2G14190 and ATTanz_1_2G29960 and ATTanz_1_3G30260 and ATTanz_1_3G46540 and ATTanz_1_4G28350 and AtCg00070 and AtCg00080 and AtCg00220 and AtCg00270 and AtCg00300 and AtCg00550 and AtCg00560 and AtCg00570 and AtCg00580 and AtCg00690 and AtCg00700) or (ATTanz_1_CG10540 and ATTanz_1_CG11250 and ATTanz_1_CG11260 and ATTanz_1_CG12230 and ATTanz_1_1G15490 and ATTanz_1_1G42390 and ATTanz_1_1G59910 and ATTanz_1_1G70640 and ATTanz_1_2G14190 and ATTanz_1_2G29960 and ATTanz_1_3G30260 and ATTanz_1_3G46540 and ATTanz_1_4G28350 and AtCg00070 and AtCg00080 and AtCg00220 and AtCg00270 and AtCg00300 and AtCg00550 and AtCg00560 and AtCg00570 and AtCg00580 and AtCg00690 and AtCg00700) or (ATTanz_1_CG10540 and ATTanz_1_CG11160 and ATTanz_1_CG11350 and ATTanz_1_CG12230 and ATTanz_1_1G15490 and ATTanz_1_1G42390 and ATTanz_1_1G59910 and ATTanz_1_1G70640 and ATTanz_1_2G14190 and ATTanz_1_2G29960 and ATTanz_1_3G30260 and ATTanz_1_3G46540 and ATTanz_1_4G28350 and AtCg00070 and AtCg00080 and AtCg00220 and AtCg00270 and AtCg00300 and AtCg00550 and AtCg00560 and AtCg00570 and AtCg00580 and AtCg00690 and AtCg00700) or (ATTanz_1_CG10540 and ATTanz_1_CG11150 and ATTanz_1_CG11360 and ATTanz_1_CG12230 and ATTanz_1_1G15490 and ATTanz_1_1G42390 and ATTanz_1_1G59910 and ATTanz_1_1G70640 and ATTanz_1_2G14190 and ATTanz_1_2G29960 and ATTanz_1_3G30260 and ATTanz_1_3G46540 and ATTanz_1_4G28350 and AtCg00070 and AtCg00080 and AtCg00220 and AtCg00270 and AtCg00300 and AtCg00550 and AtCg00560 and AtCg00570 and AtCg00580 and AtCg00690 and AtCg00700) or (ATTanz_1_CG10540 and ATTanz_1_CG10930 and ATTanz_1_CG11570 and ATTanz_1_CG12230 and ATTanz_1_1G15490 and ATTanz_1_1G42390 and ATTanz_1_1G59910 and ATTanz_1_1G70640 and ATTanz_1_2G14190 and ATTanz_1_2G29960 and ATTanz_1_3G30260 and ATTanz_1_3G46540 and ATTanz_1_4G28350 and AtCg00070 and AtCg00080 and AtCg00220 and AtCg00270 and AtCg00300 and AtCg00550 and AtCg00560 and AtCg00570 and AtCg00580 and AtCg00690 and AtCg00700) or (ATTanz_1_CG10430 and ATTanz_1_CG11260 and ATTanz_1_CG11350 and ATTanz_1_CG12230 and ATTanz_1_1G15490 and ATTanz_1_1G42390 and ATTanz_1_1G59910 and ATTanz_1_1G70640 and ATTanz_1_2G14190 and ATTanz_1_2G29960 and ATTanz_1_3G30260 and ATTanz_1_3G46540 and ATTanz_1_4G28350 and AtCg00070 and AtCg00080 and AtCg00220 and AtCg00270 and AtCg00300 and AtCg00550 and AtCg00560 and AtCg00570 and AtCg00580 and AtCg00690 and AtCg00700) or (ATTanz_1_CG10430 and ATTanz_1_CG11250 and ATTanz_1_CG11360 and ATTanz_1_CG12230 and ATTanz_1_1G15490 and ATTanz_1_1G42390 and ATTanz_1_1G59910 and ATTanz_1_1G70640 and ATTanz_1_2G14190 and ATTanz_1_2G29960 and ATTanz_1_3G30260 and ATTanz_1_3G46540 and ATTanz_1_4G28350 and AtCg00070 and AtCg00080 and AtCg00220 and AtCg00270 and AtCg00300 and AtCg00550 and AtCg00560 and AtCg00570 and AtCg00580 and AtCg00690 and AtCg00700) or (ATTanz_1_CG10430 and ATTanz_1_CG11160 and ATTanz_1_CG11450 and ATTanz_1_CG12230 and ATTanz_1_1G15490 and ATTanz_1_1G42390 and ATTanz_1_1G59910 and ATTanz_1_1G70640 and ATTanz_1_2G14190 and ATTanz_1_2G29960 and ATTanz_1_3G30260 and ATTanz_1_3G46540 and ATTanz_1_4G28350 and AtCg00070 and AtCg00080 and AtCg00220 and AtCg00270 and AtCg00300 and AtCg00550 and AtCg00560 and AtCg00570 and AtCg00580 and AtCg00690 and AtCg00700) or (ATTanz_1_CG10430 and ATTanz_1_CG11150 and ATTanz_1_CG11460 and ATTanz_1_CG12230 and ATTanz_1_1G15490 and ATTanz_1_1G42390 and ATTanz_1_1G59910 and ATTanz_1_1G70640 and ATTanz_1_2G14190 and ATTanz_1_2G29960 and ATTanz_1_3G30260 and ATTanz_1_3G46540 and ATTanz_1_4G28350 and AtCg00070 and AtCg00080 and AtCg00220 and AtCg00270 and AtCg00300 and AtCg00550 and AtCg00560 and AtCg00570 and AtCg00580 and AtCg00690 and AtCg00700) or (ATTanz_1_CG10540 and ATTanz_1_CG11040 and ATTanz_1_CG11450 and ATTanz_1_CG12230 and ATTanz_1_1G15490 and ATTanz_1_1G42390 and ATTanz_1_1G59910 and ATTanz_1_1G70640 and ATTanz_1_2G14190 and ATTanz_1_2G29960 and ATTanz_1_3G30260 and ATTanz_1_3G46540 and ATTanz_1_4G28350 and AtCg00070 and AtCg00080 and AtCg00220 and AtCg00270 and AtCg00300 and AtCg00550 and AtCg00560 and AtCg00570 and AtCg00580 and AtCg00690 and AtCg00700) or (ATTanz_1_CG10540 and ATTanz_1_CG11030 and ATTanz_1_CG11460 and ATTanz_1_CG12230 and ATTanz_1_1G15490 and ATTanz_1_1G42390 and ATTanz_1_1G59910 and ATTanz_1_1G70640 and ATTanz_1_2G14190 and ATTanz_1_2G29960 and ATTanz_1_3G30260 and ATTanz_1_3G46540 and ATTanz_1_4G28350 and AtCg00070 and AtCg00080 and AtCg00220 and AtCg00270 and AtCg00300 and AtCg00550 and AtCg00560 and AtCg00570 and AtCg00580 and AtCg00690 and AtCg00700) or (ATTanz_1_CG10430 and ATTanz_1_CG11030 and ATTanz_1_CG11570 and ATTanz_1_CG12230 and ATTanz_1_1G15490 and ATTanz_1_1G42390 and ATTanz_1_1G59910 and ATTanz_1_1G70640 and ATTanz_1_2G14190 and ATTanz_1_2G29960 and ATTanz_1_3G30260 and ATTanz_1_3G46540 and ATTanz_1_4G28350 and AtCg00070 and AtCg00080 and AtCg00220 and AtCg00270 and AtCg00300 and AtCg00550 and AtCg00560 and AtCg00570 and AtCg00580 and AtCg00690 and AtCg00700) or (ATTanz_1_CG10500 and ATTanz_1_CG11250 and ATTanz_1_CG11260 and ATTanz_1_CG12230 and ATTanz_1_1G15490 and ATTanz_1_1G42390 and ATTanz_1_1G59910 and ATTanz_1_1G70640 and ATTanz_1_2G14190 and ATTanz_1_2G29960 and ATTanz_1_3G30260 and ATTanz_1_3G46540 and ATTanz_1_4G28350 and AtCg00070 and AtCg00080 and AtCg00220 and AtCg00270 and AtCg00300 and AtCg00550 and AtCg00560 and AtCg00570 and AtCg00580 and AtCg00690 and AtCg00700) or (ATTanz_1_CG10500 and ATTanz_1_CG11160 and ATTanz_1_CG11350 and ATTanz_1_CG12230 and ATTanz_1_1G15490 and ATTanz_1_1G42390 and ATTanz_1_1G59910 and ATTanz_1_1G70640 and ATTanz_1_2G14190 and ATTanz_1_2G29960 and ATTanz_1_3G30260 and ATTanz_1_3G46540 and ATTanz_1_4G28350 and AtCg00070 and AtCg00080 and AtCg00220 and AtCg00270 and AtCg00300 and AtCg00550 and AtCg00560 and AtCg00570 and AtCg00580 and AtCg00690 and AtCg00700) or (ATTanz_1_CG10500 and ATTanz_1_CG11150 and ATTanz_1_CG11360 and ATTanz_1_CG12230 and ATTanz_1_1G15490 and ATTanz_1_1G42390 and ATTanz_1_1G59910 and ATTanz_1_1G70640 and ATTanz_1_2G14190 and ATTanz_1_2G29960 and ATTanz_1_3G30260 and ATTanz_1_3G46540 and ATTanz_1_4G28350 and AtCg00070 and AtCg00080 and AtCg00220 and AtCg00270 and AtCg00300 and AtCg00550 and AtCg00560 and AtCg00570 and AtCg00580 and AtCg00690 and AtCg00700) or (ATTanz_1_CG10590 and ATTanz_1_CG11160 and ATTanz_1_CG11250 and ATTanz_1_CG12230 and ATTanz_1_1G15490 and ATTanz_1_1G42390 and ATTanz_1_1G59910 and ATTanz_1_1G70640 and ATTanz_1_2G14190 and ATTanz_1_2G29960 and ATTanz_1_3G30260 and ATTanz_1_3G46540 and ATTanz_1_4G28350 and AtCg00070 and AtCg00080 and AtCg00220 and AtCg00270 and AtCg00300 and AtCg00550 and AtCg00560 and AtCg00570 and AtCg00580 and AtCg00690 and AtCg00700) or (ATTanz_1_CG10590 and ATTanz_1_CG11150 and ATTanz_1_CG11260 and ATTanz_1_CG12230 and ATTanz_1_1G15490 and ATTanz_1_1G42390 and ATTanz_1_1G59910 and ATTanz_1_1G70640 and ATTanz_1_2G14190 and ATTanz_1_2G29960 and ATTanz_1_3G30260 and ATTanz_1_3G46540 and ATTanz_1_4G28350 and AtCg00070 and AtCg00080 and AtCg00220 and AtCg00270 and AtCg00300 and AtCg00550 and AtCg00560 and AtCg00570 and AtCg00580 and AtCg00690 and AtCg00700) or (ATTanz_1_CG10500 and ATTanz_1_CG10930 and ATTanz_1_CG11570 and ATTanz_1_CG12230 and ATTanz_1_1G15490 and ATTanz_1_1G42390 and ATTanz_1_1G59910 and ATTanz_1_1G70640 and ATTanz_1_2G14190 and ATTanz_1_2G29960 and ATTanz_1_3G30260 and ATTanz_1_3G46540 and ATTanz_1_4G28350 and AtCg00070 and AtCg00080 and AtCg00220 and AtCg00270 and AtCg00300 and AtCg00550 and AtCg00560 and AtCg00570 and AtCg00580 and AtCg00690 and AtCg00700) or (ATTanz_1_CG10500 and ATTanz_1_CG11040 and ATTanz_1_CG11450 and ATTanz_1_CG12230 and ATTanz_1_1G15490 and ATTanz_1_1G42390 and ATTanz_1_1G59910 and ATTanz_1_1G70640 and ATTanz_1_2G14190 and ATTanz_1_2G29960 and ATTanz_1_3G30260 and ATTanz_1_3G46540 and ATTanz_1_4G28350 and AtCg00070 and AtCg00080 and AtCg00220 and AtCg00270 and AtCg00300 and AtCg00550 and AtCg00560 and AtCg00570 and AtCg00580 and AtCg00690 and AtCg00700) or (ATTanz_1_CG10500 and ATTanz_1_CG11030 and ATTanz_1_CG11460 and ATTanz_1_CG12230 and ATTanz_1_1G15490 and ATTanz_1_1G42390 and ATTanz_1_1G59910 and ATTanz_1_1G70640 and ATTanz_1_2G14190 and ATTanz_1_2G29960 and ATTanz_1_3G30260 and ATTanz_1_3G46540 and ATTanz_1_4G28350 and AtCg00070 and AtCg00080 and AtCg00220 and AtCg00270 and AtCg00300 and AtCg00550 and AtCg00560 and AtCg00570 and AtCg00580 and AtCg00690 and AtCg00700) or (ATTanz_1_CG10590 and ATTanz_1_CG11040 and ATTanz_1_CG11350 and ATTanz_1_CG12230 and ATTanz_1_1G15490 and ATTanz_1_1G42390 and ATTanz_1_1G59910 and ATTanz_1_1G70640 and ATTanz_1_2G14190 and ATTanz_1_2G29960 and ATTanz_1_3G30260 and ATTanz_1_3G46540 and ATTanz_1_4G28350 and AtCg00070 and AtCg00080 and AtCg00220 and AtCg00270 and AtCg00300 and AtCg00550 and AtCg00560 and AtCg00570 and AtCg00580 and AtCg00690 and AtCg00700) or (ATTanz_1_CG10590 and ATTanz_1_CG11030 and ATTanz_1_CG11360 and ATTanz_1_CG12230 and ATTanz_1_1G15490 and ATTanz_1_1G42390 and ATTanz_1_1G59910 and ATTanz_1_1G70640 and ATTanz_1_2G14190 and ATTanz_1_2G29960 and ATTanz_1_3G30260 and ATTanz_1_3G46540 and ATTanz_1_4G28350 and AtCg00070 and AtCg00080 and AtCg00220 and AtCg00270 and AtCg00300 and AtCg00550 and AtCg00560 and AtCg00570 and AtCg00580 and AtCg00690 and AtCg00700) or (ATTanz_1_CG10590 and ATTanz_1_CG10940 and ATTanz_1_CG11450 and ATTanz_1_CG12230 and ATTanz_1_1G15490 and ATTanz_1_1G42390 and ATTanz_1_1G59910 and ATTanz_1_1G70640 and ATTanz_1_2G14190 and ATTanz_1_2G29960 and ATTanz_1_3G30260 and ATTanz_1_3G46540 and ATTanz_1_4G28350 and AtCg00070 and AtCg00080 and AtCg00220 and AtCg00270 and AtCg00300 and AtCg00550 and AtCg00560 and AtCg00570 and AtCg00580 and AtCg00690 and AtCg00700) or (ATTanz_1_CG10590 and ATTanz_1_CG10930 and ATTanz_1_CG11460 and ATTanz_1_CG12230 and ATTanz_1_1G15490 and ATTanz_1_1G42390 and ATTanz_1_1G59910 and ATTanz_1_1G70640 and ATTanz_1_2G14190 and ATTanz_1_2G29960 and ATTanz_1_3G30260 and ATTanz_1_3G46540 and ATTanz_1_4G28350 and AtCg00070 and AtCg00080 and AtCg00220 and AtCg00270 and AtCg00300 and AtCg00550 and AtCg00560 and AtCg00570 and AtCg00580 and AtCg00690 and AtCg00700) or (ATTanz_1_CG10540 and ATTanz_1_CG11160 and ATTanz_1_CG11250 and ATTanz_1_CG12230 and ATTanz_1_1G15490 and ATTanz_1_1G42390 and ATTanz_1_1G59910 and ATTanz_1_1G70640 and ATTanz_1_2G14190 and ATTanz_1_2G29960 and ATTanz_1_3G30260 and ATTanz_1_3G46540 and ATTanz_1_4G28350 and AtCg00070 and AtCg00080 and AtCg00220 and AtCg00270 and AtCg00300 and AtCg00550 and AtCg00560 and AtCg00570 and AtCg00580 and AtCg00690 and AtCg00700) or (ATTanz_1_CG10540 and ATTanz_1_CG11150 and ATTanz_1_CG11260 and ATTanz_1_CG12230 and ATTanz_1_1G15490 and ATTanz_1_1G42390 and ATTanz_1_1G59910 and ATTanz_1_1G70640 and ATTanz_1_2G14190 and ATTanz_1_2G29960 and ATTanz_1_3G30260 and ATTanz_1_3G46540 and ATTanz_1_4G28350 and AtCg00070 and AtCg00080 and AtCg00220 and AtCg00270 and AtCg00300 and AtCg00550 and AtCg00560 and AtCg00570 and AtCg00580 and AtCg00690 and AtCg00700) or (ATTanz_1_CG10430 and ATTanz_1_CG11250 and ATTanz_1_CG11260 and ATTanz_1_CG12230 and ATTanz_1_1G15490 and ATTanz_1_1G42390 and ATTanz_1_1G59910 and ATTanz_1_1G70640 and ATTanz_1_2G14190 and ATTanz_1_2G29960 and ATTanz_1_3G30260 and ATTanz_1_3G46540 and ATTanz_1_4G28350 and AtCg00070 and AtCg00080 and AtCg00220 and AtCg00270 and AtCg00300 and AtCg00550 and AtCg00560 and AtCg00570 and AtCg00580 and AtCg00690 and AtCg00700) or (ATTanz_1_CG10430 and ATTanz_1_CG11160 and ATTanz_1_CG11350 and ATTanz_1_CG12230 and ATTanz_1_1G15490 and ATTanz_1_1G42390 and ATTanz_1_1G59910 and ATTanz_1_1G70640 and ATTanz_1_2G14190 and ATTanz_1_2G29960 and ATTanz_1_3G30260 and ATTanz_1_3G46540 and ATTanz_1_4G28350 and AtCg00070 and AtCg00080 and AtCg00220 and AtCg00270 and AtCg00300 and AtCg00550 and AtCg00560 and AtCg00570 and AtCg00580 and AtCg00690 and AtCg00700) or (ATTanz_1_CG10430 and ATTanz_1_CG11150 and ATTanz_1_CG11360 and ATTanz_1_CG12230 and ATTanz_1_1G15490 and ATTanz_1_1G42390 and ATTanz_1_1G59910 and ATTanz_1_1G70640 and ATTanz_1_2G14190 and ATTanz_1_2G29960 and ATTanz_1_3G30260 and ATTanz_1_3G46540 and ATTanz_1_4G28350 and AtCg00070 and AtCg00080 and AtCg00220 and AtCg00270 and AtCg00300 and AtCg00550 and AtCg00560 and AtCg00570 and AtCg00580 and AtCg00690 and AtCg00700) or (ATTanz_1_CG10540 and ATTanz_1_CG11040 and ATTanz_1_CG11350 and ATTanz_1_CG12230 and ATTanz_1_1G15490 and ATTanz_1_1G42390 and ATTanz_1_1G59910 and ATTanz_1_1G70640 and ATTanz_1_2G14190 and ATTanz_1_2G29960 and ATTanz_1_3G30260 and ATTanz_1_3G46540 and ATTanz_1_4G28350 and AtCg00070 and AtCg00080 and AtCg00220 and AtCg00270 and AtCg00300 and AtCg00550 and AtCg00560 and AtCg00570 and AtCg00580 and AtCg00690 and AtCg00700) or (ATTanz_1_CG10540 and ATTanz_1_CG11030 and ATTanz_1_CG11360 and ATTanz_1_CG12230 and ATTanz_1_1G15490 and ATTanz_1_1G42390 and ATTanz_1_1G59910 and ATTanz_1_1G70640 and ATTanz_1_2G14190 and ATTanz_1_2G29960 and ATTanz_1_3G30260 and ATTanz_1_3G46540 and ATTanz_1_4G28350 and AtCg00070 and AtCg00080 and AtCg00220 and AtCg00270 and AtCg00300 and AtCg00550 and AtCg00560 and AtCg00570 and AtCg00580 and AtCg00690 and AtCg00700) or (ATTanz_1_CG10540 and ATTanz_1_CG10940 and ATTanz_1_CG11450 and ATTanz_1_CG12230 and ATTanz_1_1G15490 and ATTanz_1_1G42390 and ATTanz_1_1G59910 and ATTanz_1_1G70640 and ATTanz_1_2G14190 and ATTanz_1_2G29960 and ATTanz_1_3G30260 and ATTanz_1_3G46540 and ATTanz_1_4G28350 and AtCg00070 and AtCg00080 and AtCg00220 and AtCg00270 and AtCg00300 and AtCg00550 and AtCg00560 and AtCg00570 and AtCg00580 and AtCg00690 and AtCg00700) or (ATTanz_1_CG10540 and ATTanz_1_CG10930 and ATTanz_1_CG11460 and ATTanz_1_CG12230 and ATTanz_1_1G15490 and ATTanz_1_1G42390 and ATTanz_1_1G59910 and ATTanz_1_1G70640 and ATTanz_1_2G14190 and ATTanz_1_2G29960 and ATTanz_1_3G30260 and ATTanz_1_3G46540 and ATTanz_1_4G28350 and AtCg00070 and AtCg00080 and AtCg00220 and AtCg00270 and AtCg00300 and AtCg00550 and AtCg00560 and AtCg00570 and AtCg00580 and AtCg00690 and AtCg00700) or (ATTanz_1_CG10430 and ATTanz_1_CG10930 and ATTanz_1_CG11570 and ATTanz_1_CG12230 and ATTanz_1_1G15490 and ATTanz_1_1G42390 and ATTanz_1_1G59910 and ATTanz_1_1G70640 and ATTanz_1_2G14190 and ATTanz_1_2G29960 and ATTanz_1_3G30260 and ATTanz_1_3G46540 and ATTanz_1_4G28350 and AtCg00070 and AtCg00080 and AtCg00220 and AtCg00270 and AtCg00300 and AtCg00550 and AtCg00560 and AtCg00570 and AtCg00580 and AtCg00690 and AtCg00700) or (ATTanz_1_CG10430 and ATTanz_1_CG11040 and ATTanz_1_CG11450 and ATTanz_1_CG12230 and ATTanz_1_1G15490 and ATTanz_1_1G42390 and ATTanz_1_1G59910 and ATTanz_1_1G70640 and ATTanz_1_2G14190 and ATTanz_1_2G29960 and ATTanz_1_3G30260 and ATTanz_1_3G46540 and ATTanz_1_4G28350 and AtCg00070 and AtCg00080 and AtCg00220 and AtCg00270 and AtCg00300 and AtCg00550 and AtCg00560 and AtCg00570 and AtCg00580 and AtCg00690 and AtCg00700) or (ATTanz_1_CG10430 and ATTanz_1_CG11030 and ATTanz_1_CG11460 and ATTanz_1_CG12230 and ATTanz_1_1G15490 and ATTanz_1_1G42390 and ATTanz_1_1G59910 and ATTanz_1_1G70640 and ATTanz_1_2G14190 and ATTanz_1_2G29960 and ATTanz_1_3G30260 and ATTanz_1_3G46540 and ATTanz_1_4G28350 and AtCg00070 and AtCg00080 and AtCg00220 and AtCg00270 and AtCg00300 and AtCg00550 and AtCg00560 and AtCg00570 and AtCg00580 and AtCg00690 and AtCg00700) or (ATTanz_1_CG10500 and ATTanz_1_CG11160 and ATTanz_1_CG11250 and ATTanz_1_CG12230 and ATTanz_1_1G15490 and ATTanz_1_1G42390 and ATTanz_1_1G59910 and ATTanz_1_1G70640 and ATTanz_1_2G14190 and ATTanz_1_2G29960 and ATTanz_1_3G30260 and ATTanz_1_3G46540 and ATTanz_1_4G28350 and AtCg00070 and AtCg00080 and AtCg00220 and AtCg00270 and AtCg00300 and AtCg00550 and AtCg00560 and AtCg00570 and AtCg00580 and AtCg00690 and AtCg00700) or (ATTanz_1_CG10500 and ATTanz_1_CG11150 and ATTanz_1_CG11260 and ATTanz_1_CG12230 and ATTanz_1_1G15490 and ATTanz_1_1G42390 and ATTanz_1_1G59910 and ATTanz_1_1G70640 and ATTanz_1_2G14190 and ATTanz_1_2G29960 and ATTanz_1_3G30260 and ATTanz_1_3G46540 and ATTanz_1_4G28350 and AtCg00070 and AtCg00080 and AtCg00220 and AtCg00270 and AtCg00300 and AtCg00550 and AtCg00560 and AtCg00570 and AtCg00580 and AtCg00690 and AtCg00700) or (ATTanz_1_CG10590 and ATTanz_1_CG11150 and ATTanz_1_CG11160 and ATTanz_1_CG12230 and ATTanz_1_1G15490 and ATTanz_1_1G42390 and ATTanz_1_1G59910 and ATTanz_1_1G70640 and ATTanz_1_2G14190 and ATTanz_1_2G29960 and ATTanz_1_3G30260 and ATTanz_1_3G46540 and ATTanz_1_4G28350 and AtCg00070 and AtCg00080 and AtCg00220 and AtCg00270 and AtCg00300 and AtCg00550 and AtCg00560 and AtCg00570 and AtCg00580 and AtCg00690 and AtCg00700) or (ATTanz_1_CG10590 and ATTanz_1_CG10730 and ATTanz_1_CG11570 and ATTanz_1_CG12230 and ATTanz_1_1G15490 and ATTanz_1_1G42390 and ATTanz_1_1G59910 and ATTanz_1_1G70640 and ATTanz_1_2G14190 and ATTanz_1_2G29960 and ATTanz_1_3G30260 and ATTanz_1_3G46540 and ATTanz_1_4G28350 and AtCg00070 and AtCg00080 and AtCg00220 and AtCg00270 and AtCg00300 and AtCg00550 and AtCg00560 and AtCg00570 and AtCg00580 and AtCg00690 and AtCg00700) or (ATTanz_1_CG10500 and ATTanz_1_CG11040 and ATTanz_1_CG11350 and ATTanz_1_CG12230 and ATTanz_1_1G15490 and ATTanz_1_1G42390 and